Pathway: Cysteine and methionine metabolism - Ruminococcus sp. FMB-CY1
KEGG pathway ruc00270
Organism: Ruminococcus sp. FMB-CY1 (Prokaryotes > Bacteria > Clostridia > Ruminococcus)
Derived from the reference map by orthology, which does not show that the pathway is active here.
Only part of this genome's gene assignments is listed here.
Class: Metabolism > Amino acid metabolism

[Reactions]
L-Methionine => S-Adenosyl-L-methionine. Orthophosphate + Diphosphate + S-Adenosyl-L-methionine <=> ATP + L-Methionine + H2O (R00177, EC 2.5.1.6). Catalysed by S-adenosylmethionine synthetase: metK (LCN94_04315), metK (LCN94_05850).
S-Adenosylmethioninamine => 5'-Methylthioadenosine. S-Adenosylmethioninamine + Putrescine <=> 5'-Methylthioadenosine + Spermidine (R01920, EC 2.5.1.16). Catalysed by spermidine synthase: speE (LCN94_05240).
5'-Methylthioadenosine => S-Methyl-5-thio-D-ribose 1-phosphate. 5'-Methylthioadenosine + Orthophosphate <=> Adenine + S-Methyl-5-thio-D-ribose 1-phosphate (R01402, EC 2.4.2.28). Catalysed by purine-nucleoside/S-methyl-5'-thioadenosine phosphorylase / adenosine deaminase: pgeF (LCN94_03930).
4-Phospho-L-aspartate => L-Aspartate 4-semialdehyde. L-Aspartate 4-semialdehyde + Orthophosphate + NADP+ <=> 4-Phospho-L-aspartate + NADPH + H+ (R02291, EC 1.2.1.11). Catalysed by aspartate-semialdehyde dehydrogenase: asd (LCN94_07925).
L-Homoserine <=> O-Succinyl-L-homoserine. Succinyl-CoA + L-Homoserine <=> CoA + O-Succinyl-L-homoserine (R01777, EC 2.3.1.46). Catalysed by homoserine O-succinyltransferase/O-acetyltransferase: metA (LCN94_09700).
L-Homocysteine => L-Methionine. 5-Methyltetrahydropteroyltri-L-glutamate + L-Homocysteine <=> Tetrahydropteroyltri-L-glutamate + L-Methionine (R04405, EC 2.1.1.14). Catalysed by 5-methyltetrahydropteroyltriglutamate--homocysteine methyltransferase: metE (LCN94_08035).
O-Acetyl-L-serine + Hydrogen sulfide => L-Cysteine. O-Acetyl-L-serine + Hydrogen sulfide <=> L-Cysteine + Acetate (R00897, EC 2.5.1.47). Catalysed by cysteine synthase: cysK (LCN94_09020).
L-Homoserine => O-Acetyl-L-homoserine. Acetyl-CoA + L-Homoserine <=> CoA + O-Acetyl-L-homoserine (R01776, EC 2.3.1.31). Catalysed by homoserine O-succinyltransferase/O-acetyltransferase: metA.
2-Oxobutanoate <=> (S)-2-Aminobutanoate. (S)-2-Aminobutanoate + 2-Oxoglutarate <=> 2-Oxobutanoate + L-Glutamate (R10991, EC 2.6.1.42). Catalysed by branched-chain amino acid aminotransferase: LCN94_03070.
Mercaptopyruvate => 3-Mercaptolactate. 3-Mercaptolactate + NAD+ <=> Mercaptopyruvate + NADH + H+ (R03104, EC 1.1.1.27). Catalysed by L-lactate dehydrogenase: LCN94_09225.
O-Phospho-L-serine <=> 3-Phosphonooxypyruvate. O-Phospho-L-serine + 2-Oxoglutarate <=> 3-Phosphonooxypyruvate + L-Glutamate (R04173, EC 2.6.1.52). Catalysed by phosphoserine aminotransferase: serC (LCN94_08685).
3-Phosphonooxypyruvate <=> 3-Phospho-D-glycerate. 3-Phospho-D-glycerate + NAD+ <=> 3-Phosphonooxypyruvate + NADH + H+ (R01513, EC 1.1.1.95). Catalysed by D-3-phosphoglycerate dehydrogenase / 2-oxoglutarate reductase: LCN94_08680.
O-Phospho-L-serine => L-Cysteine. O-Phospho-L-serine + Hydrogen sulfide <=> L-Cysteine + Orthophosphate (R07274, EC 2.5.1.47). Catalysed by cysteine synthase: cysK.

[Modules complete in this genome]
Cysteine biosynthesis, serine => cysteine (M00021)
